Cell Envelope Biosynthesis in an organism or community that the file does not name
Subsystem of Slophii42_110 (maureencarey/paradigm), a genome-scale metabolic model of an organism or community that the file does not name. It holds 37 reactions and 7 genes.
The model file names no subsystems; reactions are grouped by the subsystem or pathway that their identifiers have in BiGG, VMH, KEGG or MetaCyc, so a group may be only a fragment of its pathway.

1. 3-oxoacyl-[acyl-carrier-protein] reductase (n-C12:0) (3OAR120), EC 2.3.1.-, 2.3.1.86, 2.3.1.85, 1.1.1.100
   3-Oxododecanoyl-[acyl-carrier protein] + H+ + NADPH => (R)-3-Hydroxydodecanoyl-[acyl-carrier protein] + NADP+  (cytosol)
   Genes: SLOPH_1643-t26_1-p1

2. 3-oxoacyl-[acyl-carrier-protein] reductase (n-C14:1) (3OAR141), EC 1.1.1.100
   3-oxo-cis-myristol-7-eoyl-[acyl-carrier protein] + H+ + NADPH => (R)-3-hydroxy-cis-myristol-7-eoyl-[acyl-carrier protein] + NADP+  (cytosol)
   Genes: SLOPH_1643-t26_1-p1

3. 3-oxoacyl-[acyl-carrier-protein] reductase (n-C16:1) (3OAR161), EC 1.1.1.100
   3-oxo-cis-palm-9-eoyl-[acyl-carrier protein] + H+ + NADPH => (R)-3-hydroxy-cis-palm-9-eoyl-[acyl-carrier protein] + NADP+  (cytosol)
   Genes: SLOPH_1643-t26_1-p1

4. Glucosamine-1-phosphate N-acetyltransferase (G1PACT), EC 2.3.1.157, 2.3.1.4
   Acetyl-CoA + D-Glucosamine 1-phosphate => N-Acetyl-D-glucosamine 1-phosphate + CoA + H+  (cytosol)
   Genes: SLOPH_2271-t26_1-p1

5. UDP-N-acetylglucosamine diphosphorylase (UAGDP), EC 2.7.7.23
   N-Acetyl-D-glucosamine 1-phosphate + H+ + UTP => Diphosphate + UDP-N-acetyl-D-glucosamine  (cytosol)
   Genes: SLOPH_2271-t26_1-p1 or SLOPH_755-t26_1-p1

6. Mannose-1-phosphate guanylyltransferase (GDP) (MAN1PT2), EC 2.7.7.22
   GDP + H+ + D-Mannose 1-phosphate => GDP-D-mannose + Phosphate  (cytosol)
   Genes: SLOPH_2271-t26_1-p1

7. 3-oxoacyl-[acyl-carrier-protein] reductase (n-C14:0) (3OAR140), EC 2.3.1.-, 2.3.1.86, 2.3.1.85, 1.1.1.100
   3-Oxotetradecanoyl-[acyl-carrier protein] + H+ + NADPH => (R)-3-Hydroxytetradecanoyl-[acyl-carrier protein] + NADP+  (cytosol)
   Genes: SLOPH_1643-t26_1-p1

8. 3-oxoacyl-[acyl-carrier-protein] reductase (n-C8:0) (3OAR80), EC 2.3.1.-, 2.3.1.86, 2.3.1.85, 1.1.1.100
   3-Oxooctanoyl-[acyl-carrier protein] + H+ + NADPH => (R)-3-Hydroxyoctanoyl-[acyl-carrier protein] + NADP+  (cytosol)
   Genes: SLOPH_1643-t26_1-p1

9. UTP-glucose-1-phosphate uridylyltransferase (irreversible) (GALUi), EC 2.7.7.64, 2.7.7.9
   D-Glucose 1-phosphate + H+ + UTP => Diphosphate + UDPglucose  (cytosol)
   Genes: SLOPH_2044-t26_1-p1 or SLOPH_2271-t26_1-p1

10. 3-oxoacyl-[acyl-carrier-protein] reductase (n-C12:1) (3OAR121), EC 1.1.1.100
   3-oxo-cis-dodec-5-enoyl-[acyl-carrier protein] + H+ + NADPH => (R)-3-hydroxy-cis-dodec-5-enoyl-[acyl-carrier protein] + NADP+  (cytosol)
   Genes: SLOPH_1643-t26_1-p1

11. 3-oxoacyl-[acyl-carrier-protein] reductase (n-C16:0) (3OAR160), EC 2.3.1.-, 2.3.1.86, 2.3.1.85, 1.1.1.100
   3-Oxohexadecanoyl-[acyl-carrier protein] + H+ + NADPH => R-3-hydroxypalmitoyl-[acyl-carrier protein] + NADP+  (cytosol)
   Genes: SLOPH_1643-t26_1-p1

12. 3-oxoacyl-[acyl-carrier-protein] reductase (n-C18:0) (3OAR180), EC 1.1.1.100
   3-Oxooctadecanoyl-[acyl-carrier protein] + H+ + NADPH => (R)-3-Hydroxyoctadecanoyl-[acyl-carrier protein] + NADP+  (cytosol)
   Genes: SLOPH_1643-t26_1-p1

13. Phosphoglucosamine mutase (PGAMT), EC 5.4.2.10
   D-Glucosamine 1-phosphate => D-Glucosamine 6-phosphate  (cytosol)
   Genes: SLOPH_2332-t26_1-p1

14. 3-oxoacyl-[acyl-carrier-protein] reductase (n-C10:0) (3OAR100), EC 2.3.1.-, 2.3.1.86, 2.3.1.85, 1.1.1.100
   3-Oxodecanoyl-[acyl-carrier protein] + H+ + NADPH => (R)-3-Hydroxydecanoyl-[acyl-carrier protein] + NADP+  (cytosol)
   Genes: SLOPH_1643-t26_1-p1

15. 3-oxoacyl-[acyl-carrier-protein] reductase (n-C18:1) (3OAR181), EC 1.1.1.100
   3-oxo-cis-vacc-11-enoyl-[acyl-carrier protein] + H+ + NADPH => (R)-3-hydroxy-cis-vacc-11-enoyl-[acyl-carrier protein] + NADP+  (cytosol)
   Genes: SLOPH_1643-t26_1-p1

16. 3-oxoacyl-[acyl-carrier-protein] reductase (n-C4:0) (3OAR40), EC 1.1.1.100
   Acetoacetyl-ACP + H+ + NADPH => (3R)-3-Hydroxyacyl-[acyl-carrier protein] + NADP+  (cytosol)
   Genes: SLOPH_1643-t26_1-p1

17. 3-oxoacyl-[acyl-carrier-protein] reductase (n-C6:0) (3OAR60), EC 2.3.1.-, 2.3.1.86, 2.3.1.85, 1.1.1.100
   3-Oxohexanoyl-[acyl-carrier protein] + H+ + NADPH => (R)-3-Hydroxyhexanoyl-[acyl-carrier protein] + NADP+  (cytosol)
   Genes: SLOPH_1643-t26_1-p1

18. Glutamine-fructose-6-phosphate transaminase (GF6PTA), EC 2.6.1.16
   D-Fructose 6-phosphate + L-Glutamine => D-Glucosamine 6-phosphate + L-Glutamate  (cytosol)
   Genes: SLOPH_390-t26_1-p1

19. Fatty-acid-CoA thioesterase (hexadecenoate) (FACOAE161)
   H2O + Hexadecenoyl-CoA (n-C16:1CoA) => CoA + H+ + Hexadecenoate (n-C16:1)  (cytosol)

20. Acyl-[acyl-carrier-protein] synthetase  (n-C16:1) (AACPS4)
   Acyl carrier protein + ATP + Hexadecenoate (n-C16:1) => AMP + Cis-hexadec-9-enoyl-[acyl-carrier protein] (n-C16:1) + Diphosphate  (cytosol)
   Genes: SLOPH_1331-t26_1-p1

21. Fatty-acid-CoA thioesterase (hexadecanoate) (FACOAE160), EC 3.1.2.22, 3.1.2.2
   H2O + Palmitoyl-CoA (n-C16:0CoA) => CoA + H+ + Hexadecanoate (n-C16:0)  (cytosol)

22. Acyl-[acyl-carrier-protein] synthetase  (n-C16:0) (AACPS3), EC 6.2.1.20
   Acyl carrier protein + ATP + Hexadecanoate (n-C16:0) => AMP + Palmitoyl-ACP (n-C16:0ACP) + Diphosphate  (cytosol)
   Genes: SLOPH_1331-t26_1-p1

23. Fatty-acid-CoA thioesterase (hexanoate) (FACOAE60)
   H2O + Hexanoyl-CoA (n-C6:0CoA) => CoA + H+ + Hexanoate (n-C6:0)  (cytosol)

24. Fatty-acid-CoA thioesterase (tetradecenoate) (FACOAE141)
   H2O + Tetradecenoyl-CoA (n-C14:1CoA) => CoA + H+ + Tetradecenoate (n-C14:1)  (cytosol)

25. Acyl-[acyl-carrier-protein] synthetase  (n-C14:1) (AACPS2), EC 6.2.1.20
   Acyl carrier protein + ATP + Tetradecenoate (n-C14:1) => AMP + Diphosphate + Cis-tetradec-7-enoyl-[acyl-carrier protein] (n-C14:1)  (cytosol)
   Genes: SLOPH_1331-t26_1-p1

26. Fatty-acid-CoA thioesterase (decanoate) (FACOAE100), EC 3.1.2.2
   Decanoyl-CoA (n-C10:0CoA) + H2O => CoA + Decanoate (n-C10:0) + H+  (cytosol)

27. Acyl-[acyl-carrier-protein] synthetase  (n-C10:0) (AACPS8), EC 6.2.1.20
   Acyl carrier protein + ATP + Decanoate (n-C10:0) => AMP + Decanoyl-ACP (n-C10:0ACP) + Diphosphate  (cytosol)
   Genes: SLOPH_1331-t26_1-p1

28. Fatty-acid-CoA thioesterase (tetradecanoate) (FACOAE140), EC 3.1.2.2
   H2O + Tetradecanoyl-CoA (n-C14:0CoA) => CoA + H+ + Tetradecanoate (n-C14:0)  (cytosol)

29. Acyl-[acyl-carrier-protein] synthetase (n-C14:0) (AACPS1), EC 6.2.1.20
   Acyl carrier protein + ATP + Tetradecanoate (n-C14:0) => AMP + Myristoyl-ACP (n-C14:0ACP) + Diphosphate  (cytosol)
   Genes: SLOPH_1331-t26_1-p1

30. Fatty-acid-CoA thioesterase (octadecenoate) (FACOAE181)
   H2O + Octadecenoyl-CoA (n-C18:1CoA) => CoA + H+ + Octadecenoate (n-C18:1)  (cytosol)

31. Acyl-[acyl-carrier-protein] synthetase  (n-C18:1) (AACPS5)
   Acyl carrier protein + ATP + Octadecenoate (n-C18:1) => AMP + Cis-octadec-11-enoyl-[acyl-carrier protein] (n-C18:1) + Diphosphate  (cytosol)
   Genes: SLOPH_1331-t26_1-p1

32. Fatty-acid-CoA thioesterase (dodecanoate) (FACOAE120), EC 3.1.2.2
   Dodecanoyl-CoA (n-C12:0CoA) + H2O => CoA + Dodecanoate (n-C12:0) + H+  (cytosol)

33. Acyl-[acyl-carrier-protein] synthetase  (n-C12:0) (AACPS7), EC 6.2.1.
   Acyl carrier protein + ATP + Dodecanoate (n-C12:0) => AMP + Dodecanoyl-ACP (n-C12:0ACP) + Diphosphate  (cytosol)
   Genes: SLOPH_1331-t26_1-p1

34. Fatty-acid-CoA thioesterase (octadecanoate) (FACOAE180), EC 3.1.2.2
   H2O + Stearoyl-CoA (n-C18:0CoA) => CoA + H+ + Octadecanoate (n-C18:0)  (cytosol)

35. Acyl-[acyl-carrier-protein] synthetase  (n-C18:0) (AACPS6), EC 6.2.1.20
   Acyl carrier protein + ATP + Octadecanoate (n-C18:0) => AMP + Octadecanoyl-ACP (n-C18:0ACP) + Diphosphate  (cytosol)
   Genes: SLOPH_1331-t26_1-p1

36. Fatty-acid-CoA thioesterase (octanoate) (FACOAE80)
   H2O + Octanoyl-CoA (n-C8:0CoA) => CoA + H+ + Octanoate (n-C8:0)  (cytosol)

37. Acyl-[acyl-carrier-protein] synthetase  (n-C8:0) (AACPS9), EC 6.2.1.
   Acyl carrier protein + ATP + Octanoate (n-C8:0) => AMP + Octanoyl-ACP (n-C8:0ACP) + Diphosphate  (cytosol)
   Genes: SLOPH_1331-t26_1-p1

Genes: SLOPH_1643-t26_1-p1, SLOPH_1331-t26_1-p1, SLOPH_2271-t26_1-p1, SLOPH_2044-t26_1-p1, SLOPH_2332-t26_1-p1, SLOPH_755-t26_1-p1, SLOPH_390-t26_1-p1